Glycine, serine, alanine, and threonine metabolism in Streptococcus agalactiae ZQ0910
Subsystem of AGORA2 Streptococcus agalactiae ZQ0910, a genome-scale metabolic model of Streptococcus agalactiae ZQ0910, version 2.01. It holds 16 reactions and 17 genes.

1. O3-Acetyl-L-serine acetate-lyase (adding 3,4-dihydroxypyridin-1-yl) (ALSAR)
   3,4-Dihydroxypyridine + O-Acetyl-L-serine <-> 3-(3,4-Dihydroxypyridin-1-yl)-L-alanine + Acetate + 2 H+  (cytosol)
   Genes: WP_000262522.1 or WY5_RS115975

2. aspartate kinase, irreversible (ASPKi)
   L-aspartate + ATP -> 4-Phospho-L-aspartate + ADP  (cytosol)
   Genes: 1156939.3.1835.peg

3. aspartate-semialdehyde dehydrogenase (ASAD), EC 1.2.1.11
   L-Aspartate 4-semialdehyde + NADP+ + phosphate <-> 4-Phospho-L-aspartate + H+ + NADPH  (cytosol)
   Genes: 1156939.3.988_2.peg

4. choline dehydrogenase (CHOLD), EC 1.1.1.-, 1.1.1.1
   Choline + NAD+ -> betaine aldehyde + H+ + NADH  (cytosol)
   Genes: WY5_RS110895 or QOR44_RS07990 or WY5_RS110890

5. glycine cleavage complex (GCCb), EC 2.1.2.10
   S-Aminomethyldihydrolipoylprotein + 5,6,7,8-Tetrahydrofolate -> Dihydrolipolprotein + 5,10-Methylenetetrahydrofolate + Ammonium  (cytosol)
   Genes: WY5_RS110765 or WP_000685111.1

6. Glycine Hydroxymethyltransferase, Reversible (GHMT2r), EC 2.1.2.1
   L-serine + 5,6,7,8-Tetrahydrofolate <-> Glycine + H2O + 5,10-Methylenetetrahydrofolate  (cytosol)
   Genes: 1156939.3.968.peg

7. Threonine Aldolase (THRAr), EC 4.1.2.5
   L-threonine <-> Acetaldehyde + Glycine  (cytosol)
   Genes: 1156939.3.357.peg

8. glycerate dehydrogenase (GLYD), EC 1.1.1.29
   H+ + 3-hydroxypyruvate + NADH <-> D-glycerate + NAD+  (cytosol)
   Genes: WY5_RS118790 or WY5_RS118790 or WY5_RS118790

9. Glycerate dehydrogenase (NADP) (GLYDy), EC 1.1.1.79, 1.1.1.81
   H+ + 3-hydroxypyruvate + NADPH <-> D-glycerate + NADP+  (cytosol)
   Genes: WY5_RS118790 or WY5_RS118790

10. homoserine dehydrogenase (NADH) (HSDx), EC 1.1.1.3
   L-homoserine + NAD+ <-> L-Aspartate 4-semialdehyde + H+ + NADH  (cytosol)
   Genes: 1156939.3.923.peg

11. homoserine dehydrogenase (NADPH) (HSDy), EC 1.1.1.3
   L-homoserine + NADP+ <-> L-Aspartate 4-semialdehyde + H+ + NADPH  (cytosol)
   Genes: 1156939.3.923.peg

12. homoserine kinase (HSK), EC 2.7.1.39
   ATP + L-homoserine -> ADP + H+ + O-phosphonato-L-homoserine(2-)  (cytosol)
   Genes: 1156939.3.924_6.peg

13. Threonine Synthase (THRS), EC 4.2.3.1
   H2O + O-phosphonato-L-homoserine(2-) -> phosphate + L-threonine  (cytosol)
   Genes: 1156939.3.1936.peg

14. L-Threonine Deaminase (THRD_L), EC 4.3.1.19
   L-threonine -> 2-Oxobutanoate + Ammonium  (cytosol)

15. Phosphoserine Transaminase (PSERT), EC 2.6.1.52
   3-phosphonatooxypyruvate(3-) + L-glutamate -> 2-Oxoglutarate + O-Phospho-L-serine  (cytosol)
   Genes: 1156939.3.551_2.peg

16. Phosphoserine Phosphatase (L-Serine) (PSP_L), EC 3.1.3.3
   H2O + O-Phospho-L-serine -> phosphate + L-serine  (cytosol)
   Genes: 1156939.3.1415_4.peg